The Consensus Genome-Scale Metabolic Model of Yeast (hongzhonglu/digital_cell_course): N-glycan biosynthesis
Organism: Saccharomyces cerevisiae S288C
11 reactions and 20 genes.

- beta-D-mannosyldiacetylchitobiosyldiphosphodolichol + GDP-alpha-D-mannose + H+ → alpha-D-mannosyl-beta-D-mannosyldiacetylchitobiosyldiphosphodolichol + GDP in the Golgi. alpha 1,2-mannosyltransferase (EC 2.4.1.-), encoded by KTR4 [YBR199W] or KTR3 [YBR205W] or KRE2 [YDR483W] or YUR1 [YJL139C] or KTR2 [YKR061W] or KTR5 [YNL029C] or KTR1 [YOR099W] or KTR6 [YPL053C]. PMID 14752117, 21623372, 8631921, 9020857. model.S(604,171) curated (PR #222)
- CTP + dolichol + H+ → CDP + dolichyl phosphate in the cytoplasm. dolichol kinase (EC 2.7.1.108), encoded by SEC59 [YMR013C]. model.S(601,317) curated (PR #222)
- dolichyl phosphate [cytoplasm] + GDP-alpha-D-mannose [cytoplasm] → dolichyl D-mannosyl phosphate [endoplasmic reticulum] + GDP [cytoplasm] + H+ [cytoplasm]. dolichyl-phosphate D-mannosyltransferase (EC 2.4.1.83), encoded by DPM1 [YPR183W]. model.S(601,318) curated (PR #222)
- dolichyl D-mannosyl phosphate → dolichyl phosphate + mannan in the endoplasmic reticulum. dolichyl-phosphate-mannose--protein mannosyltransferase (EC 2.4.1.109), encoded by (PMT2 [YAL023C] and PMT1 [YDL095W]) or PMT5 [YDL093W] or PMT4 [YJR143C] or PMT3 [YOR321W]. model.S(602,319) curated (PR #222)
- H+ + Dolichyl beta-D-glucosyl phosphate + G10599 ⇌ dolichyl phosphate + G00008 in the endoplasmic reticulum. dolichyl beta-D-glucosyl phosphate:D-Glc-alpha-(1->3)-D-Glc-alpha-(1->3)-D-Man-alpha-(1->2)-D-Man-alpha-(1->2)-D-Man-alpha-(1->3)-[D-Man-alpha-(1->2)-D-Man-alpha-(1->3)-[D-Man-alpha-(1->2)-D-Man-alpha-(1->6)]-D-Man-alpha-(1->6)]-D-Man-beta-(1->4)-D-GlcNAc-beta-(1->4)-D-GlcNAc-diphosphodolichol alpha-1,2-glucosyltransferase (EC 2.4.1.256), encoded by DIE2 [YGR227W]. added after new annotation (PR #142) | model.S(602,3618) curated (PR #222)
- dolichyl D-mannosyl phosphate + G10595 ⇌ dolichyl phosphate + G10596 in the endoplasmic reticulum. Alpha-1,2-mannosyltransferase ALG9 (EC 2.4.1.259) (EC 2.4.1.261) (Asparagine-linked glycosylation protein 9) (Dol-P-Man:Man(6)GlcNAc(2)-PP-Dol alpha-1,2-mannosyltransferase) (Dol-P-Man:Man(8)GlcNAc(2)-PP-Dol alpha-1,2-mannosyltransferase), encoded by ALG9 [YNL219C]. added after new annotation (PR #142) | model.S(602,3674) curated (PR #222)
- dolichyl D-mannosyl phosphate + G10597 ⇌ dolichyl phosphate + G00007 in the endoplasmic reticulum. Alpha-1,2-mannosyltransferase ALG9 (EC 2.4.1.259) (EC 2.4.1.261) (Asparagine-linked glycosylation protein 9) (Dol-P-Man:Man(6)GlcNAc(2)-PP-Dol alpha-1,2-mannosyltransferase) (Dol-P-Man:Man(8)GlcNAc(2)-PP-Dol alpha-1,2-mannosyltransferase), encoded by ALG9 [YNL219C]. added after new annotation (PR #142)
- H+ + Dolichyl beta-D-glucosyl phosphate + G00007 ⇌ dolichyl phosphate + G10598 in the endoplasmic reticulum. dolichyl beta-D-glucosyl phosphate:D-Man-alpha-(1->2)-D-Man-alpha-(1->2)-D-Man-alpha-(1->3)-[D-Man-alpha-(1->2)-D-Man-alpha-(1->3)-[D-Man-alpha-(1->2)-D-Man-alpha-(1->6)]-D-Man-alpha-(1->6)]-D-Man-beta-(1->4)-D-GlcNAc-beta-(1->4)-D-GlcNAc-diphosphodolichol alpha-1,3-glucosyltransferase (EC 2.4.1.267), encoded by ALG6 [YOR002W]. added after new annotation (PR #142) | model.S(602,3681) curated (PR #222)
- GDP-alpha-D-mannose + G10694 ⇌ H+ + GDP + G01813 in the endoplasmic reticulum. Initiation-specific alpha-1,6-mannosyltransferase (EC 2.4.1.232) (Outer chain elongation protein 1), encoded by OCH1 [YGL038C]. added after new annotation (PR #142)
- 2 GDP-alpha-D-mannose + G00005 ⇌ 2 H+ + 2 GDP + G10526 in the endoplasmic reticulum. GDP-mannose:glycolipid 1,2-alpha-D-mannosyltransferase (EC 2.4.1.131), encoded by ALG11 [YNL048W]. added after new annotation (PR #142)
- 2 GDP-alpha-D-mannose + G10526 ⇌ 2 H+ + 2 GDP + G00006 in the endoplasmic reticulum. GDP-mannose:glycolipid 1,2-alpha-D-mannosyltransferase (EC 2.4.1.131), encoded by ALG11 [YNL048W]. added after new annotation (PR #142)

Genes: KTR4, KTR3, KRE2, YUR1, KTR2, KTR5, KTR1, KTR6, SEC59, DPM1, PMT2, PMT1, PMT5, PMT4, PMT3, OCH1, DIE2, ALG11, ALG9, ALG6